Organism: Homo sapiens
Category: Metabolite Pathway / Metabolic

Description:
A triglyceride (TG, triacylglycerol, TAG, or triacylglyceride) is an ester derived from glycerol and three fatty acids. Triglycerides are the main constituents of body fat in humans and other animals, as well as vegetable fat. They are also present in the blood to enable the bidirectional transference of adipose fat and blood glucose from the liver, and are a major component of human skin oils. (Wikipedia) De novo biosynthesis of triglycerides is also known as the phosphatidic acid pathway, and it is mainly associated with the liver and adipose tissue. All membrane-localized enzymes are coloured dark green in the image. First, dihydroxyacetone phosphate (or glycerone phosphate) from glycolysis is used by the cytosolic enzyme glycerol-3-phosphate dehydrogenase [NAD(+)] to synthesize sn-glycerol 3-phosphate. Second, the mitochondrial outer membrane enzyme glycerol-3-phosphate acyltransferase esterifies an acyl-group to the sn-1 position of sn-glycerol 3-phosphate to form 1-acyl-sn-glycerol 3-phosphate (lysophosphatidic acid or LPA). The next three steps are localized to the endoplasmic reticulum membrane. The enzyme 1-acyl-sn-glycerol-3-phosphate acyltransferase converts LPA into phosphatidic acid (1,2-diacyl-sn-glycerol 3-phosphate) by esterifying an acyl-group to the sn-2 position of the glycerol backbone. Next, magnesium-dependent phosphatidate phosphatase catalyzes the conversion of phosphatidic acid into diacylglycerol. Last, the enzyme diacylglycerol O-acyltransferase synthesizes triacylglycerol from diacylglycerol and a fatty acyl-CoA.

Proteins:
Glycerol-3-phosphate acyltransferase 1, mitochondrial (GPAM, Q9HCL2); Glycerol-3-phosphate dehydrogenase [NAD(+)], cytoplasmic (GPD1, P21695); 1-acyl-sn-glycerol-3-phosphate acyltransferase alpha (AGPAT1, Q99943); Diacylglycerol O-acyltransferase 1 (DGAT1, O75907); Phosphatidate phosphatase LPIN1 (LPIN1, Q14693)

Metabolites:
Coenzyme A; DG(20:0/16:0/0:0); Dihydroxyacetone phosphate; Eicosanoyl-CoA; Glycerol 3-phosphate; Hydrogen Ion; Isododecanoyl-CoA; LPA(20:0/0:0); NAD; NADH; PA(20:0/16:0); Palmityl-CoA; Phosphate; TG(20:0/16:0/i-12:0); Water

Reactions:
1. NADH + Dihydroxyacetone phosphate + Hydrogen Ion => NAD + Glycerol 3-phosphate; catalysed by Glycerol-3-phosphate dehydrogenase [NAD(+)], cytoplasmic (GPD1)
2. Eicosanoyl-CoA + Glycerol 3-phosphate => Coenzyme A + LPA(20:0/0:0); catalysed by Glycerol-3-phosphate acyltransferase 1, mitochondrial (GPAM)
3. LPA(20:0/0:0) + Palmityl-CoA => Coenzyme A + PA(20:0/16:0); catalysed by 1-acyl-sn-glycerol-3-phosphate acyltransferase alpha (AGPAT1)
4. Water + PA(20:0/16:0) => DG(20:0/16:0/0:0) + Phosphate; catalysed by Phosphatidate phosphatase LPIN1 (LPIN1)
5. DG(20:0/16:0/0:0) + Isododecanoyl-CoA => Coenzyme A + TG(20:0/16:0/i-12:0); catalysed by Diacylglycerol O-acyltransferase 1 (DGAT1)

Linked pathways:
Glycolysis via Dihydroxyacetone phosphate

References:
PMID 18238778, PMID 21873652, PMID 16214399, PMID 8944226, PMID 24549054, PMID 7772607, PMID 14702039, PMID 17974005

Pathway: De Novo Triacylglycerol Biosynthesis TG(20:0/16:0/i-12:0) (SMP0033698, PW034600)